One subsystem of filtered-Reactions.tbl (DriesClose/Validation-PaRMMoSaHN), a genome-scale metabolic model of an organism or community that the file does not name: 31 reactions and 12 genes.

1. ATP:NAD+ 2'-phosphotransferase, EC 2.7.1.23
   ATP + NAD => H+ + ADP + NADP  (cytosol)
   Genes: HFBJIN_08805

2. 2,5-dioxopentanoate:NADP+ 5-oxidoreductase, EC 1.2.1.26
   H2O + NADP + 2,5-Dioxopentanoate <=> 2 H+ + 2-Oxoglutarate + NADPH  (cytosol)
   Genes: HFBJIN_04055 or HFBJIN_10130 or HFBJIN_11770 or HFBJIN_13430 or HFBJIN_25270

3. Acetaldehyde:NAD+ oxidoreductase, EC 1.2.1.5
   H2O + NAD + Acetaldehyde => 2 H+ + NADH + Acetate  (cytosol)
   Genes: HFBJIN_04055 or HFBJIN_10130 or HFBJIN_11770 or HFBJIN_13430 or HFBJIN_25270

4. Acetaldehyde:NADP+ oxidoreductase, EC 1.2.1.4
   H2O + NADP + Acetaldehyde => 2 H+ + NADPH + Acetate  (cytosol)
   Genes: HFBJIN_04055 or HFBJIN_11770 or HFBJIN_13430 or HFBJIN_25270

5. 3-aminopropanal:NAD+ oxidoreductase, EC 1.2.1.19, 1.5.1.35
   2 H+ + NADH + beta-Alanine <=> H2O + NAD + 3-Aminopropanal  (cytosol)
   Genes: HFBJIN_04055 or HFBJIN_10130 or HFBJIN_11770 or HFBJIN_13430 or HFBJIN_25270

6. D-Glyceraldehyde:NAD+ oxidoreductase, EC 1.2.1.3, 1.1.1.70
   H2O + NAD + D-Glyceraldehyde => 2 H+ + NADH + Glycerate  (cytosol)
   Genes: HFBJIN_04055 or HFBJIN_10130 or HFBJIN_11770 or HFBJIN_13430 or HFBJIN_25270

7. 4-Aminobutyraldehyde:NAD+ oxidoreductase, EC 1.2.1.3, 1.1.1.70
   H2O + NADP + 4-Aminobutanal => 2 H+ + NADPH + GABA  (cytosol)
   Genes: HFBJIN_04055 or HFBJIN_10130 or HFBJIN_11770 or HFBJIN_13430 or HFBJIN_25270

8. 4-aminobutanal:NAD+ 1-oxidoreductase, EC 1.2.1.19, 1.5.1.35
   H2O + NAD + 4-Aminobutanal => 2 H+ + NADH + GABA  (cytosol)
   Genes: HFBJIN_04055 or HFBJIN_10130 or HFBJIN_11770 or HFBJIN_13430 or HFBJIN_25270

9. Indole-3-acetaldehyde:NAD+ oxidoreductase, EC 1.2.1.3, 1.1.1.70
   H2O + NAD + Indoleacetaldehyde <=> 2 H+ + NADH + Indoleacetate  (cytosol)
   Genes: HFBJIN_04055 or HFBJIN_10130 or HFBJIN_11770 or HFBJIN_13430 or HFBJIN_25270

10. 2-Propyn-1-al:NAD+ oxidoreductase, EC 1.2.1.3, 1.1.1.70
   H2O + NAD + 2-Propyn-1-al <=> 2 H+ + NADH + Propynoate  (cytosol)
   Genes: HFBJIN_04055 or HFBJIN_10130 or HFBJIN_11770 or HFBJIN_13430 or HFBJIN_25270

11. D-Glucuronolactone:NAD+ oxidoreductase, EC 1.2.1.3, 1.1.1.70
   2 H2O + NAD + Glucurone => 3 H+ + NADH + D-Glucarate  (cytosol)
   Genes: HFBJIN_04055 or HFBJIN_10130 or HFBJIN_11770 or HFBJIN_13430 or HFBJIN_25270

12. 4-Trimethylammoniobutanal:NAD+ 1-oxidoreductase, EC 1.2.1.47
   H2O + NAD + 4-Trimethylammoniobutanal <=> 2 H+ + NADH + gamma-butyrobetaine  (cytosol)
   Genes: HFBJIN_04055 or HFBJIN_10130 or HFBJIN_11770 or HFBJIN_13430 or HFBJIN_25270

13. 3,4-Dihydroxyphenylacetaldehyde:NAD+ oxidoreductase, EC 1.2.1.29
   H2O + NAD + Protocatechuatealdehyde <=> 2 H+ + NADH + Homoprotocatechuate  (cytosol)
   Genes: HFBJIN_04055 or HFBJIN_10130 or HFBJIN_11770 or HFBJIN_13430 or HFBJIN_25270

14. (S)-Methylmalonate semialdehyde:NAD+ oxidoreductase, EC 1.2.1.3, 1.1.1.70
   H2O + NAD + 3-Oxo-2-methylpropanoate <=> 2 H+ + NADH + Methylmalonate  (cytosol)
   Genes: HFBJIN_04055 or HFBJIN_10130 or HFBJIN_11770 or HFBJIN_13430 or HFBJIN_25270

15. Imidazole acetaldehyde:NAD+ oxidoreductase, EC 1.2.1.3, 1.1.1.70
   H2O + NAD + Imidazole acetaldehyde <=> 2 H+ + NADH + 4-Imidazoleacetate  (cytosol)
   Genes: HFBJIN_04055 or HFBJIN_10130 or HFBJIN_11770 or HFBJIN_13430 or HFBJIN_25270

16. 3alpha,7alpha-Dihydroxy-5beta-cholestan-26-al:NAD+ oxidoreductase, EC 1.2.1.3, 1.1.1.70
   H2O + NAD + 3alpha,7alpha-Dihydroxy-5beta-cholestan-26-al <=> 2 H+ + NADH + 3alpha,7alpha-Dihydroxy-5beta-cholestanate  (cytosol)
   Genes: HFBJIN_04055 or HFBJIN_10130 or HFBJIN_11770 or HFBJIN_13430 or HFBJIN_25270

17. 3,4-Dihydroxymandelaldehyde:NAD+ oxidoreductase, EC 1.2.1.5
   H2O + NAD + 3,4-Dihydroxymandelaldehyde <=> 2 H+ + NADH + Dihydroxymandelic acid  (cytosol)
   Genes: HFBJIN_04055 or HFBJIN_10130 or HFBJIN_11770 or HFBJIN_13430 or HFBJIN_25270

18. 3-Methoxy-4-hydroxyphenylglycolaldehyde:NAD+ oxidoreductase, EC 1.2.1.5
   H2O + NAD + 3-Methoxy-4-hydroxyphenylglycolaldehyde <=> 2 H+ + NADH + Vanillylmandelic acid  (cytosol)
   Genes: HFBJIN_04055 or HFBJIN_10130 or HFBJIN_11770 or HFBJIN_13430 or HFBJIN_25270

19. 5-Hydroxyindoleacetaldehyde:NAD+ oxidoreductase, EC 1.2.1.3, 1.1.1.70
   H2O + NAD + 5-Hydroxyindoleacetaldehyde <=> 2 H+ + NADH + 5-Hydroxyindoleacetate  (cytosol)
   Genes: HFBJIN_04055 or HFBJIN_10130 or HFBJIN_11770 or HFBJIN_13430 or HFBJIN_25270

20. N4-Acetylaminobutanal:NAD+ oxidoreductase, EC 1.2.1.3, 1.1.1.70
   H2O + NAD + N4-Acetylaminobutanal <=> 2 H+ + NADH + 4-Acetamidobutanoate  (cytosol)
   Genes: HFBJIN_04055 or HFBJIN_10130 or HFBJIN_11770 or HFBJIN_13430 or HFBJIN_25270

21. 6-Oxohexanoate:NADP oxidoreductase, EC 1.2.1.4
   H2O + NADP + 6-Oxohexanoate <=> 2 H+ + NADPH + Adipate  (cytosol)
   Genes: HFBJIN_04055 or HFBJIN_11770 or HFBJIN_13430 or HFBJIN_25270

22. Chloroacetaldehyde:NAD+ oxidoreductase, EC 1.2.1.3, 1.1.1.70
   H2O + NAD + 2-Chloroethanal <=> 2 H+ + NADH + Chloroacetic acid  (cytosol)
   Genes: HFBJIN_04055 or HFBJIN_10130 or HFBJIN_11770 or HFBJIN_13430 or HFBJIN_25270

23. Aldehyde:NAD+ oxidoreductase, EC 1.2.1.3, 1.1.1.70
   H2O + NAD + Perillaldehyde <=> 2 H+ + NADH + Perillic acid  (cytosol)
   Genes: HFBJIN_04055 or HFBJIN_10130 or HFBJIN_11770 or HFBJIN_13430 or HFBJIN_25270

24. NADH:ubiquinone oxidoreductase, EC 7.1.1.2, 1.6.5.3
   H+ + NADH + Q => NAD + QH2  (cytosol)
   Genes: (HFBJIN_15510 and HFBJIN_15515 and HFBJIN_15520 and HFBJIN_15540 and HFBJIN_20885) or HFBJIN_11105

25. 1-octanal dehydrogenase (NAD+), EC 1.2.1.3, 1.1.1.70
   H2O + NAD + octanal <=> 2 H+ + NADH + octanoate  (cytosol)
   Genes: HFBJIN_04055 or HFBJIN_10130 or HFBJIN_11770 or HFBJIN_13430 or HFBJIN_25270

26. NAD kinase (GTP), EC 2.7.1.23
   NAD + GTP => H+ + NADP + GDP  (cytosol)
   Genes: HFBJIN_08805

27. NAD kinase (dATP), EC 2.7.1.23
   NAD + dATP => H+ + NADP + dADP  (cytosol)
   Genes: HFBJIN_08805

28. NAD kinase (dGTP), EC 2.7.1.23
   NAD + dGTP => H+ + NADP + dGDP  (cytosol)
   Genes: HFBJIN_08805

29. NAD kinase (dCTP), EC 2.7.1.23
   NAD + dCTP => H+ + NADP + dCDP  (cytosol)
   Genes: HFBJIN_08805

30. NAD kinase (dTTP), EC 2.7.1.23
   NAD + TTP => H+ + NADP + dTDP  (cytosol)
   Genes: HFBJIN_08805

31. 3-Butyn-1-al:NAD+ oxidoreductase, EC 1.2.1.3, 1.1.1.70
   H2O + NAD + 3-Butyn-1-al <=> 2 H+ + NADH + 3-Butynoate  (cytosol)
   Genes: HFBJIN_04055 or HFBJIN_10130 or HFBJIN_11770 or HFBJIN_13430 or HFBJIN_25270

Genes: HFBJIN_08805, HFBJIN_04055, HFBJIN_10130, HFBJIN_11770, HFBJIN_13430, HFBJIN_25270, HFBJIN_15510, HFBJIN_15515, HFBJIN_15520, HFBJIN_15540, HFBJIN_20885, HFBJIN_11105

Subsystem: mitochondrial NADPH production (yeast)